One subsystem of Staphylococcus_aureus_subsp._aureus_Mu50_SEED_model (yw595/SEED), a genome-scale metabolic model of Staphylococcus aureus subsp. aureus Mu50: 3 reactions and 3 genes.
The model file names no subsystems; reactions are grouped by the subsystem or pathway that their identifiers have in BiGG, VMH, KEGG or MetaCyc, so a group may be only a fragment of its pathway.

- NADH + H+ + Crotonyl-CoA → NAD + Butyryl-CoA in the cytosol. Butanoyl-CoA:(acceptor) 2,3-oxidoreductase (EC 1.3.1.44), encoded by (peg.175) or (peg.2285).
- L-Lysine + H+ → CO2 + Cadaverine in the cytosol. L-Lysine carboxy-lyase (EC 4.1.1.18), encoded by peg.481.
- 2-Oxo-6-aminocaproate → H2O + H+ + delta1-Piperideine-2-carboxylate in the cytosol. 6-Amino-2-oxohexanoate cyclation, spontaneous (no gene).

Subsystem: Lysine degradation